Sulfur metabolism in Firmicutes bacterium CAG:94 (metagenomic species pangenome msp_0467)
Subsystem of Gut microbiome atlas model msp_0467, a genome-scale metabolic model of Firmicutes bacterium CAG:94 (metagenomic species pangenome msp_0467). It holds 3 reactions.
The model file names no subsystems; reactions are grouped by the subsystem or pathway that their identifiers have in BiGG, VMH, KEGG or MetaCyc, so a group may be only a fragment of its pathway.

reaction | equation | compartment | EC | gene rule | PMID
rxn00360: 3'-Phospho-5'-adenylyl sulfate 3'(2')-phosphohydrolase | H2O + 3-phosphoadenylylsulfate -> Phosphate + H+ + APS | cytosol | 3.1.3.7 | - | -
rxn00565: Sulfur:oxygen oxidoreductase | H2O + O2 + S -> H+ + Sulfite | cytosol | 1.13.11.18 | - | -
rxn00623: hydrogen-sulfide:NADP+ oxidoreductase | 3 NADPH + 4 H+ + Sulfite -> 3 H2O + 3 NADP + H2S | cytosol | 1.8.1.2, 1.8.2.2 | - | -